One subsystem of bin11_IDBA_re-assembly_contigs.fa_assembly.RAST.mdl (vicru93/Community-scale-metabolic-modelling-in-AD), a genome-scale metabolic model of an organism or community that the file does not name: 6 reactions and 5 genes.
The model file names no subsystems; reactions are grouped by the subsystem or pathway that their identifiers have in BiGG, VMH, KEGG or MetaCyc, so a group may be only a fragment of its pathway.

1. [c0], EC 4.2.3.153
   2 Glyceraldehyde3-phosphate => 2 H2O + Phosphate + (4-formyl-2-furyl)methyl phosphate  (cytosol)
   Genes: bin11_IDBA_re-assembly_contigs.fa_assembly.RAST.CDS.1010
   Rhea 43537; MetaNetX MNXR114244

2. rxn47122_c0, EC 2.6.1.108
   L-Alanine + (4-formyl-2-furyl)methyl phosphate => Pyruvate + 2-methylamine-furan phosphate  (cytosol)
   Rhea 43565; MetaNetX MNXR114341

3. [c0], EC 2.7.4.31
   ATP + H+ + 2-methylamine-furan phosphate <=> ADP + 5-(aminomethyl)-3-furanmethanol diphosphate  (cytosol)
   Genes: bin11_IDBA_re-assembly_contigs.fa_assembly.RAST.CDS.2932 and bin11_IDBA_re-assembly_contigs.fa_assembly.RAST.CDS.2932_mRNA
   Rhea 47837; MetaNetX MNXR114342

4. [c0], EC 2.5.1.131
   (2S)-2-azaniumyl-5-{[2-(4-hydroxyphenyl)ethyl]amino}-5-oxopentanoate + 5-(aminomethyl)-3-furanmethanol diphosphate => PPi + H+ + (2S)-2-azaniumyl-5-{[2-(4-{[5-(azaniumylmethyl)furan-3-yl]methoxy}phenyl)ethyl]amino}-5-oxopentanoate  (cytosol)
   Genes: bin11_IDBA_re-assembly_contigs.fa_assembly.RAST.CDS.1947 and bin11_IDBA_re-assembly_contigs.fa_assembly.RAST.CDS.1947_mRNA
   Rhea 47841; MetaNetX MNXR114343

5. rxn42902_c0
   2 L-Glutamate + (2S)-2-azaniumyl-5-{[2-(4-{[5-(azaniumylmethyl)furan-3-yl]methoxy}phenyl)ethyl]amino}-5-oxopentanoate => 2 H2O + methanofuran b  (cytosol)
   MetaNetX MNXR119732

6. rxn47516_c0, EC 6.3.4.24
   ATP + L-Glutamate + Tyramine => ADP + Phosphate + H+ + (2S)-2-azaniumyl-5-{[2-(4-hydroxyphenyl)ethyl]amino}-5-oxopentanoate  (cytosol)
   Rhea 43545; MetaNetX MNXR114214

Genes: bin11_IDBA_re-assembly_contigs.fa_assembly.RAST.CDS.1010, bin11_IDBA_re-assembly_contigs.fa_assembly.RAST.CDS.2932, bin11_IDBA_re-assembly_contigs.fa_assembly.RAST.CDS.2932_mRNA, bin11_IDBA_re-assembly_contigs.fa_assembly.RAST.CDS.1947, bin11_IDBA_re-assembly_contigs.fa_assembly.RAST.CDS.1947_mRNA

Subsystem: methanofuran biosynthesis